# Taurine and hypotaurine metabolism - Halomonas sp. 1513
KEGG pathway halo00430
Organism: Halomonas sp. 1513 (Prokaryotes > Bacteria > other Gammaproteobacteria > Halomonas)
Derived from the reference map by orthology, which does not show that the pathway is active here.
Class: Metabolism > Metabolism of other amino acids

[Phosphate acetyltransferase-acetate kinase pathway, acetyl-CoA => acetate (module M00579, complete in this genome)]
1. Acetyl-CoA <=> Acetyl phosphate. Acetyl-CoA + Orthophosphate <=> CoA + Acetyl phosphate (R00230, EC 2.3.1.8). Catalysed by phosphate acetyltransferase: BWR19_11525; phosphate acetyltransferase: BWR19_04760.
2. Acetyl phosphate <=> Acetate. ATP + Acetate <=> ADP + Acetyl phosphate (R00315, EC 2.7.2.1). Catalysed by acetate kinase: BWR19_04765, BWR19_11520.

[Further reactions]
* Sulfoacetaldehyde => 2-Hydroxyethanesulfonate. Sulfoacetaldehyde + NADPH + H+ <=> 2-Hydroxyethanesulfonate + NADP+ (R02600, EC 1.1.1.313). Catalysed by sulfoacetaldehyde reductase: BWR19_05090, BWR19_11015.
* L-Glutamate => 2-Oxoglutarate. L-Glutamate + NAD+ + H2O <=> 2-Oxoglutarate + Ammonia + NADH + H+ (R00243, EC 1.4.1.2). Catalysed by glutamate dehydrogenase: BWR19_13880.
* Taurine => 5-L-Glutamyl-taurine. (5-L-Glutamyl)-peptide + Taurine <=> Peptide + 5-L-Glutamyl-taurine (R01687, EC 2.3.2.2). Catalysed by gamma-glutamyltranspeptidase / glutathione hydrolase: BWR19_02600, BWR19_10380.
* L-Alanine <=> Pyruvate. L-Alanine + NAD+ + H2O <=> Pyruvate + Ammonia + NADH + H+ (R00396, EC 1.4.1.1). Catalysed by alanine dehydrogenase: BWR19_02140.

[Modules complete in this genome]
* Phosphate acetyltransferase-acetate kinase pathway, acetyl-CoA => acetate (M00579)
